Cardiolipin Biosynthesis CL(8:0/8:0/12:0/16:0) (SMP0345458)

Organism: Mus musculus
Category: Metabolite Pathway / Metabolic

Summary
Cardiolipin (CL) is an important component of the inner mitochondrial membrane where it constitutes about 20% of the total lipid composition. It is essential for the optimal function of numerous enzymes that are involved in mitochondrial energy metabolism (Wikipedia). Cardiolipin biosynthesis occurs mainly in the mitochondria, but there also exists an alternative synthesis route for CDP-diacylglycerol that takes place in the endoplasmic reticulum. This second route may supplement this pathway. All membrane-localized enzymes are coloured dark green in the image. First, dihydroxyacetone phosphate (or glycerone phosphate) from glycolysis is used by the cytosolic enzyme glycerol-3-phosphate dehydrogenase [NAD(+)] to synthesize sn-glycerol 3-phosphate. Second, the mitochondrial outer membrane enzyme glycerol-3-phosphate acyltransferase esterifies an acyl-group to the sn-1 position of sn-glycerol 3-phosphate to form 1-acyl-sn-glycerol 3-phosphate (lysophosphatidic acid or LPA). Third, the enzyme 1-acyl-sn-glycerol-3-phosphate acyltransferase converts LPA into phosphatidic acid (PA or 1,2-diacyl-sn-glycerol 3-phosphate) by esterifying an acyl-group to the sn-2 position of the glycerol backbone. PA is then transferred to the inner mitochondrial membrane to continue cardiolipin synthesis. Fourth, magnesium-dependent phosphatidate cytidylyltransferase catalyzes the conversion of PA into CDP-diacylglycerol. Fifth, CDP-diacylglycerol--glycerol-3-phosphate 3-phosphatidyltransferase synthesizes phosphatidylglycerophosphate (PGP). Sixth, phosphatidylglycerophosphatase and protein-tyrosine phosphatase dephosphorylates PGP to form phosphatidylglycerol (PG). Last, cardiolipin synthase catalyzes the synthesis of cardiolipin by transferring a phosphatidyl group from a second CDP-diacylglycerol to PG. It requires a divalent metal cation cofactor.

References
PMID 3027100, PMID 3755721, PMID 3015943, PMID 1721057, PMID 16682971, PMID 16141072